Phospholipid Biosynthesis CL(14:1(11Z)/14:1(11Z)/16:1(9Z)/22:1(9Z)) (PW758682)

Organism: Escherichia coli
Category: Metabolic

Description:
Phospholipids are membrane components in E. coli. The major phospholipids of E. coli are phosphatidylethanolamine, phosphatidylglycerol and cardiolipin. All phospholipids contain sn-glycerol-3-phosphate esterified with fatty acids at the sn-1 and sn-2 positions. The reaction starts from a glycerone phosphate (dihydroxyacetone phosphate) produced in glycolysis. The glycerone phosphate is transformed to a sn-glycerol 3-phosphate (glycerol 3 phosphate) by NADPH driven glycerol-3-phosphate dehydrogenase. Sn-glycerol 3-phosphate is transformed to a 1-acyl-sn-glycerol 3-phosphate(1-oleyl-2-lyso-phosphatidate , 1-palmitoylglycerol 3-phosphate , 1-stearoyl-sn-glycerol 3-phosphate). This can be achieve by a sn-glycerol-3-phosphate 1-0-acyltransferase that interacts either with a long-chain acyl-CoA or with an acyl-[acp]. The 1-acyl-sn-glycerol 3-phosphate is transformed into a 1,2-diacyl-sn-glycerol 3-phosphate through a 1-acylglycerol-3-phosphate O-acyltransferase. This compound is then converted into a CPD-diacylglycerol through a CTP (phosphatidate cytididyltransferase. CPD-diacylglycerol can be transformed either to a L-1-phosphatidylserine or a L-1-phosphatidylglycerol-phosphate through a phosphatidylserine synthase or a phosphatidylglycerophosphate synthase respectively. The L-1-phosphatidylserine transforms into L-1-phosphatidylethanolamine through a phosphatidylserine decarboxylase, o the other hand L-1-phosphatidylglycerol-phosphate gets transformed into a L-1-phosphatidyl-glycerol through a phosphatidylglycerophosphatase. These 2 products combines produce a cardiolipin and a ethanolamine. The L-1 phosphatidyl-glycerol can also interact with cardiolipin synthase resulting in a glycerol and a cardiolipin.

References:
PMID 26443744